4-oxopentanoate degradation in an organism that the file does not name
Subsystem of halo_metacycmodel_100 (Halo-GEM), a genome-scale metabolic model of an organism that the file does not name. It holds 4 reactions and 4 genes.

1. (3R)-3-hydroxypentanoyl-CoA reductase;hydroxyvaleryl-CoA reductase, EC 1.1.1.36
   (3R)-3-hydroxypentanoyl-CoA + NADP+ -> 3-oxopentanoyl-CoA + NADPH + H+  (system)
   Genes: TD01GL000448
   Evidence: PMID 14004466

2. 3-oxopantanoyl-CoA thiolase;beta-ketovaleryl-CoA thiolase, EC 2.3.1.9
   coenzyme A + 3-oxopentanoyl-CoA -> acetyl-CoA + propanoyl-CoA  (system)
   Genes: TD01GL001318
   Evidence: PMID 21707101

3. 4-hydroxypentanoate-CoA ligase, EC 6.2.1.2
   ATP + coenzyme A + 4-hydroxypentanoate -> AMP + 4-hydroxypentanoyl-CoA + diphosphate  (system)
   Genes: TD01GL000570 or TD01GL000990

4. levulinate-CoA ligase, EC 6.2.1.2
   ATP + coenzyme A + 4-oxopentanoate -> AMP + 4-oxopentanoyl-CoA + diphosphate  (system)
   Genes: TD01GL000570 or TD01GL000990

Genes: TD01GL001318, TD01GL000448, TD01GL000570, TD01GL000990